One subsystem of Path2Models BMID000000142210, a genome-scale metabolic model of Pantoea ananatis (strain AJ13355): 7 reactions and 11 genes.
The model assigns no subsystems; reactions are grouped by the KEGG pathway of their KEGG reaction, so a group may be only a fragment of its pathway. Arrows are two-way because the pipeline did not curate directions.

1. 4-Hydroxyphenylpyruvate:oxygen oxidoreductase (hydroxylating,decarboxylating), EC 1.13.11.27
   CO(2) + homogentisate ⇌ 3-(4-hydroxyphenyl)pyruvate + dioxygen  (intracellular)
   Genes: PAJ_2587
   KEGG R02521

2. L-tyrosine:2-oxoglutarate aminotransferase, EC 2.6.1.1, 2.6.1.5, 2.6.1.57, 2.6.1.9
   2-oxoglutarate + L-tyrosine zwitterion ⇌ 3-(4-hydroxyphenyl)pyruvate + L-glutamate  (intracellular)
   Genes: PAJ_1766 or PAJ_3427
   KEGG R00734

3. L-Tyrosine:oxygen oxidoreductase (deaminating), EC 1.4.3.2
   H(+) + H2O + dioxygen + L-tyrosine zwitterion ⇌ H(+) + NH4(+) + 3-(4-hydroxyphenyl)pyruvate + hydrogen peroxide  (intracellular)
   Genes: PAJ_1766 or PAJ_3427
   KEGG R00729

4. L-tyrosine:pyruvate aminotransferase, EC 2.6.1.58
   pyruvate + L-tyrosine zwitterion ⇌ 3-(4-hydroxyphenyl)pyruvate + L-alanine zwitterion  (intracellular)
   Genes: PAJ_1766 or PAJ_3427
   KEGG R09254

5. Succinate-semialdehyde:NADP+ oxidoreductase, EC 1.2.1.16, 1.2.1.79
   2 H(+) + succinate(2-) + NADPH ⇌ 4-oxobutanoate + H2O + NADP(+)  (intracellular)
   Genes: PAJ_0731 or PAJ_1718 or PAJ_2780
   KEGG R00714

6. Succinate-semialdehyde:NAD+ oxidoreductase, EC 1.2.1.16, 1.2.1.24
   2 H(+) + NADH(2-) + succinate(2-) ⇌ 4-oxobutanoate + H2O + NAD(+)  (intracellular)
   Genes: PAJ_0731 or PAJ_1718 or PAJ_2780
   KEGG R00713

7. 3,4-dihydroxyphenylethyleneglycol:NAD+ oxidoreductase, EC 1.1.1.1
   3,4-dihydroxyphenylethyleneglycol + NAD(+) ⇌ H(+) + NADH(2-) + 3,4-dihydroxymandelaldehyde  (intracellular)
   Genes: PAJ_0311 or PAJ_1411 or PAJ_1841 or PAJ_1939 or PAJ_2283
   KEGG R04880

Genes: PAJ_2587, PAJ_0731, PAJ_1718, PAJ_2780, PAJ_0311, PAJ_1411, PAJ_1841, PAJ_1939, PAJ_2283, PAJ_1766, PAJ_3427

Subsystem: Tyrosine metabolism